Reactions with no subsystem in Lactobacillus sanfranciscensis (strain TMW 1.1304) (part 1 of 3)
Subsystem of Path2Models BMID000000141729, a genome-scale metabolic model of Lactobacillus sanfranciscensis (strain TMW 1.1304). It holds 405 reactions and 154 genes.

1. citrate oxaloacetate-lyase (forming acetate from the pro-S carboxymethyl group of citrate) (MNXR1171_i), EC 4.1.3.6
   citrate ⇌ acetate + oxaloacetate  (intracellular)
   Genes: LSA_12980 or LSA_12990 or LSA_13000 or MetaCyc_GIWZ_1379_MONOMER
   KEGG R00362

2. Acetyl-CoA:citrate CoA-transferase (MNXR8345_i), EC 2.8.3.10
   citrate + acetyl-CoA(4-) ⇌ (3S)-citryl-CoA(6-) + acetate  (intracellular)
   Genes: MetaCyc_GIWZ_1377_MONOMER
   KEGG R01323

3. MNXR20227_i, EC 3.1.2.16
   6 H2O + a [citrate-lyase] (acetyl form) ⇌ 6 acetate + a [citrate-lyase] (thiol form)  (intracellular)

4. MNXR20224_i, EC 6.2.1.22
   acetate + ATP + a [citrate-lyase] (thiol form) ⇌ diphosphate(3-) + AMP + a [citrate-lyase] (acetyl form)  (intracellular)
   Genes: MetaCyc_GIWZ_1380_MONOMER

5. MNXR20228_i, EC 4.1.3.34
   oxaloacetate + a [citrate-lyase] (acetyl form) ⇌ a [citrate-lyase] (citryl form)  (intracellular)
   Genes: MetaCyc_GIWZ_1378_MONOMER or MetaCyc_GIWZ_1379_MONOMER

6. MNXR20229_i, EC 2.8.3.10
   citrate + a [citrate-lyase] (acetyl form) ⇌ a [citrate-lyase] (citryl form) + acetate  (intracellular)
   Genes: MetaCyc_GIWZ_1377_MONOMER or MetaCyc_GIWZ_1379_MONOMER

7. MNXR19391_i, EC 2.3.1.49
   S-acetylphosphopantotheine(2-) + a [citrate-lyase] (thiol form) ⇌ D-pantetheine 4'-phosphate + a [citrate-lyase] (acetyl form)  (intracellular)

8. MNXR63935_i, EC 2.5.1.75
   Dimethylallyl diphosphate + polynucleotide ⇌ diphosphate(3-) + a tRNA containing N6-dimethylallyladenosine  (intracellular)
   Genes: MetaCyc_GIWZ_680_MONOMER

9. MNXR22341_i, EC 6.2.1.3
   diphosphate(3-) + AMP + 3-[(3aS,4S,7aS)-7a-methyl-1,5-dioxo-octahydro-1H-inden-4-yl]propanoyl-CoA ⇌ CoA + ATP + 9,17-dioxo-1,2,3,4,10,19-hexanorandrostan-5-oate  (intracellular)

10. MNXR63945_i, EC 3.1.7.2
   H(+) + diphosphate(3-) + GTP ⇌ H(+) + guanosine 3'-diphosphate 5'-triphosphate + H2O  (intracellular)
   Genes: MetaCyc_GIWZ_823_MONOMER

11. MNXR14612_i, EC 2.7.7.48, 2.7.7.6
   diphosphate(3-) + RNA ⇌ RNA + ribonucleoside triphosphate  (intracellular)
   Genes: MetaCyc_GIWZ_428_MONOMER or MetaCyc_GIWZ_696_MONOMER or MetaCyc_GIWZ_1178_MONOMER or MetaCyc_GIWZ_1212_MONOMER or MetaCyc_GIWZ_1213_MONOMER

12. MNXR17217_i, EC 2.7.7.56, 2.7.7.8
   RNA + ribonucleoside diphosphate ⇌ RNA + phosphate  (intracellular)
   Genes: MetaCyc_GIWZ_447_MONOMER

13. MNXR61660_i, EC 3.1.27.1, 3.1.27.5
   RNA + H2O ⇌ a 3' phosphooligonucleotide + nucleoside 3'-phosphate  (intracellular)
   Genes: MetaCyc_GIWZ_1014_MONOMER or MetaCyc_GIWZ_1037_MONOMER

14. Nucleoside-2',3'-cyclic-phosphate 3'-nucleotidohydrolase (MNXR56468_i), EC 3.1.4.16
   H2O + a nucleoside 2',3'-cyclic phosphate ⇌ H(+) + nucleoside 3'-phosphate  (intracellular)
   Genes: MetaCyc_GIWZ_249_MONOMER or MetaCyc_GIWZ_956_MONOMER
   KEGG R03423

15. NTP phosphohydrolase (MNXR6657_i), EC 3.6.1.15, 3.6.4.13
   H2O + ribonucleoside triphosphate ⇌ 2 H(+) + ribonucleoside diphosphate + phosphate  (intracellular)
   Genes: MetaCyc_GIWZ_937_MONOMER
   KEGG R02319

16. MNXR37999_i, EC 2.7.7.56
   ribonucleoside diphosphate + a tRNA precursor with a 5' extension ⇌ a tRNA precursor with a 5' extension and a short 3' extension + phosphate  (intracellular)

17. MNXR37998_i, EC 3.1.13.1
   a tRNA precursor with a 5' extension and a long 3' trailer ⇌ a tRNA precursor with a 5' extension and a short 3' extension + a nucleoside monophosphate  (intracellular)
   Genes: MetaCyc_GIWZ_1014_MONOMER or MetaCyc_GIWZ_1037_MONOMER or MetaCyc_GIWZ_562_MONOMER

18. MNXR38001_i, EC 3.1.13.5
   a tRNA precursor with a 5' extension and a short 3' extension ⇌ a tRNA precursor with a 5' extension + a nucleoside monophosphate  (intracellular)

19. MNXR37944_i, EC 3.1.13.1
   a tRNA precursor with a 5' extension and a long 3' trailer ⇌ a tRNA precursor with a 5' extension + a nucleoside monophosphate  (intracellular)
   Genes: MetaCyc_GIWZ_562_MONOMER

20. MNXR24308_i, EC 3.1.26.5
   a tRNA precursor with a 5' extension ⇌ a single-stranded RNA + an uncharged tRNA  (intracellular)
   Genes: MetaCyc_GIWZ_1014_MONOMER or MetaCyc_GIWZ_1037_MONOMER or MetaCyc_GIWZ_1436_MONOMER

21. MNXR19665_i, EC 3.1.26.5
   a tRNA precursor with a 5' extension and a short 3' extension ⇌ a single-stranded RNA + a tRNA precursor with a short 3' extension  (intracellular)
   Genes: MetaCyc_GIWZ_1014_MONOMER or MetaCyc_GIWZ_1037_MONOMER or MetaCyc_GIWZ_1436_MONOMER

22. MNXR24321_i, EC 3.1.26.12
   RNase E mRNA processing substrate ⇌ RNase E processing product mRNA + a single-stranded RNA  (intracellular)
   Genes: MetaCyc_GIWZ_1014_MONOMER or MetaCyc_GIWZ_1037_MONOMER

23. MNXR19661_i, EC 3.1.26.12
   RNase E degradation substrate mRNA ⇌ a single-stranded RNA  (intracellular)
   Genes: MetaCyc_GIWZ_1014_MONOMER or MetaCyc_GIWZ_1037_MONOMER

24. MNXR24322_i, EC 3.1.26.12
   5S rRNA + 2 a single-stranded RNA ⇌ 9S rRNA  (intracellular)
   Genes: MetaCyc_GIWZ_1014_MONOMER or MetaCyc_GIWZ_1037_MONOMER

25. MNXR24323_i, EC 3.1.26.12
   RNase G degradation substrate mRNA ⇌ 2 a single-stranded RNA  (intracellular)
   Genes: MetaCyc_GIWZ_1014_MONOMER or MetaCyc_GIWZ_1037_MONOMER

26. MNXR19663_i, EC 3.1.26.3
   RNase III mRNA processing substrate ⇌ RNase III processing product mRNA + 2 a single-stranded RNA  (intracellular)
   Genes: MetaCyc_GIWZ_1014_MONOMER or MetaCyc_GIWZ_1037_MONOMER or MetaCyc_GIWZ_709_MONOMER

27. MNXR38002_i, EC 3.1.13.5
   a tRNA precursor with a short 3' extension ⇌ an uncharged tRNA + a nucleoside monophosphate  (intracellular)

28. MNXR38000_i, EC 2.7.7.56
   ribonucleoside diphosphate + an uncharged tRNA ⇌ a tRNA precursor with a short 3' extension + phosphate  (intracellular)

29. MNXR61637_i, EC 3.1.11.6
   H2O + single-stranded DNA ⇌ a single-stranded oligodeoxyribonucleotide + a nucleoside monophosphate  (intracellular)
   Genes: MetaCyc_GIWZ_690_MONOMER or MetaCyc_GIWZ_691_MONOMER

30. MNXR36846_i, EC 3.1.11.2
   DNA ⇌ DNA + a nucleoside monophosphate  (intracellular)
   Genes: MetaCyc_GIWZ_571_MONOMER

31. MNXR36848_i, EC 3.1.13.1
   a nucleoside monophosphate ⇌ RNase II degradation substrate mRNA  (intracellular)
   Genes: MetaCyc_GIWZ_1014_MONOMER or MetaCyc_GIWZ_1037_MONOMER or MetaCyc_GIWZ_562_MONOMER

32. MNXR38004_i, EC 3.1.13.1
   a nucleoside monophosphate ⇌ mutated tRNA  (intracellular)
   Genes: MetaCyc_GIWZ_562_MONOMER

33. MNXR61655_i, EC 3.1.26.4
   H2O + a RNA-DNA hybrid ⇌ DNA + a nucleoside monophosphate  (intracellular)
   Genes: MetaCyc_GIWZ_778_MONOMER

34. MNXR36914_i, EC 3.2.2.23
   DNA + 2,6-diamino-5-formamido-4-hydroxypyrimidine ⇌ a DNA containing ring-opened 7-methylguanine + H2O  (intracellular)
   Genes: MetaCyc_GIWZ_644_MONOMER

35. MNXR61738_i, EC 3.2.2.21
   DNA + an alkylated nucleobase ⇌ an alkylated DNA + H2O  (intracellular)
   Genes: MetaCyc_GIWZ_1251_MONOMER

36. MNXR61938_i, EC 6.5.1.2
   DNA + NAD(+) + (deoxynucleotides)(m) ⇌ AMP + beta-nicotinamide D-ribonucleotide + (deoxynucleotides)(m)  (intracellular)
   Genes: MetaCyc_GIWZ_1162_MONOMER

37. MNXR61647_i, EC 3.1.21.7
   H2O + DNA ⇌ a 5'-phospho terminated DNA + a 3'-hydroxy terminated DNA  (intracellular)
   Genes: MetaCyc_GIWZ_416_MONOMER or MetaCyc_GIWZ_1406_MONOMER

38. Deoxynucleoside triphosphate:DNA deoxynucleotidyltransferase (MNXR59141_i), EC 2.7.7.31, 2.7.7.49, 2.7.7.7
   2'-deoxyribonucleoside triphosphate + DNA ⇌ diphosphate(3-) + DNA  (intracellular)
   Genes: MetaCyc_GIWZ_2_MONOMER or MetaCyc_GIWZ_502_MONOMER or MetaCyc_GIWZ_643_MONOMER or MetaCyc_GIWZ_855_MONOMER or MetaCyc_GIWZ_949_MONOMER
   KEGG R00379

39. MNXR20784_i, EC 6.3.4.5
   H(+) + canavaninosuccinate + diphosphate(3-) + AMP ⇌ O-ureidohomoserine + ATP + L-aspartate(1-)  (intracellular)
   Genes: MetaCyc_GIWZ_1117_MONOMER

40. MNXR63975_i, EC 3.4.13.18
   H2O + gly-asp ⇌ glycine + L-aspartate(1-)  (intracellular)
   Genes: MetaCyc_GIWZ_723_MONOMER or MetaCyc_GIWZ_1121_MONOMER

41. MNXR63966_i, EC 3.4.13.18
   H2O + ala-asp ⇌ L-alanine zwitterion + L-aspartate(1-)  (intracellular)
   Genes: MetaCyc_GIWZ_723_MONOMER or MetaCyc_GIWZ_1121_MONOMER

42. MNXR63969_i, EC 3.4.13.18
   H2O + ala-his ⇌ L-histidine zwitterion + L-alanine zwitterion  (intracellular)
   Genes: MetaCyc_GIWZ_723_MONOMER or MetaCyc_GIWZ_1121_MONOMER

43. MNXR39728_i, EC 3.4.13.18
   H2O + L-alanyl-L-glutamate ⇌ L-alanine zwitterion + L-glutamate  (intracellular)
   Genes: MetaCyc_GIWZ_723_MONOMER or MetaCyc_GIWZ_1121_MONOMER

44. MNXR63968_i, EC 3.4.13.18
   glycine + L-alanine zwitterion ⇌ ala-gly + H2O  (intracellular)
   Genes: MetaCyc_GIWZ_723_MONOMER or MetaCyc_GIWZ_1121_MONOMER

45. MNXR63970_i, EC 3.4.13.18
   H2O + ala-thr ⇌ L-threonine zwitterion + L-alanine zwitterion  (intracellular)
   Genes: MetaCyc_GIWZ_723_MONOMER or MetaCyc_GIWZ_1121_MONOMER

46. MNXR63967_i, EC 3.4.13.18
   H2O + ala-gln ⇌ L-alanine zwitterion + L-glutamine zwitterion  (intracellular)
   Genes: MetaCyc_GIWZ_723_MONOMER or MetaCyc_GIWZ_1121_MONOMER

47. MNXR14387_i, EC 3.4.11.1, 3.4.11.14, 3.4.11.23, 3.4.13.12, 3.4.13.18, 3.4.13.19, 3.4.13.20
   L-leucine zwitterion + L-alanine zwitterion ⇌ ala-leu + H2O  (intracellular)
   Genes: MetaCyc_GIWZ_723_MONOMER or MetaCyc_GIWZ_1121_MONOMER

48. MNXR63974_i, EC 3.4.13.18
   H2O + methionine-alanine dipeptide ⇌ L-alanine zwitterion + L-methionine zwitterion  (intracellular)
   Genes: MetaCyc_GIWZ_723_MONOMER or MetaCyc_GIWZ_1121_MONOMER

49. MNXR24160_i, EC 2.8.1.7
   L-cysteine zwitterion + an L-cysteine desulfurase ⇌ L-alanine zwitterion + an [L-cysteine desulfurase]-S-sulfanyl-L-cysteine  (intracellular)
   Genes: MetaCyc_GIWZ_970_MONOMER or MetaCyc_GIWZ_1045_MONOMER

50. MNXR49618_i
   an L-cysteine desulfurase + S-sulfanyl-[acceptor] ⇌ an [L-cysteine desulfurase]-S-sulfanyl-L-cysteine + a sulfur acceptor  (intracellular)
   Genes: MetaCyc_GIWZ_970_MONOMER or MetaCyc_GIWZ_1045_MONOMER

51. MNXR62633_i, EC 2.8.1.7
   H(+) + L-cysteine zwitterion + a sulfur acceptor ⇌ L-alanine zwitterion + S-sulfanyl-[acceptor]  (intracellular)
   Genes: MetaCyc_GIWZ_970_MONOMER or MetaCyc_GIWZ_1045_MONOMER

52. MNXR49832_i, EC 2.8.1.7
   L-cysteine zwitterion + a [ThiI sulfur-carrier protein]-L-cysteine ⇌ a [ThiI sulfur-carrier protein]-S-sulfanylcysteine + L-alanine zwitterion  (intracellular)
   Genes: MetaCyc_GIWZ_970_MONOMER or MetaCyc_GIWZ_1045_MONOMER

53. MNXR24016_i
   a ThiI sulfur-carrier protein + AMP + a thiocarboxy-adenylated-[ThiS-Protein] ⇌ a [ThiI sulfur-carrier protein]-S-sulfanylcysteine + a carboxy-adenylated-[ThiS sulfur-carrier protein]  (intracellular)

54. MNXR24017_i, EC 2.7.7.73
   diphosphate(3-) + a carboxy-adenylated-[ThiS sulfur-carrier protein] ⇌ a ThiS sulfur-carrier protein + ATP  (intracellular)

55. MNXR24802_i, EC 2.8.1.10
   2-iminoacetate + 1-deoxy-D-xylulose 5-phosphate(2-) + a thiocarboxy-adenylated-[ThiS-Protein] ⇌ a ThiS sulfur-carrier protein + 2 H2O + (R,Z)- 2-(2-carboxy-4-methylthiazol-5(2H)-ylidene)ethyl phosphate  (intracellular)

56. MNXR2930_i, EC 2.1.1.10
   H(+) + 2 L-methionine zwitterion ⇌ S-methyl-L-methionine zwitterion + homocysteine zwitterion  (intracellular)
   Genes: MetaCyc_GIWZ_495_MONOMER

57. MNXR61744_i, EC 3.4.11.18
   H2O + a protein with N-terminal methionine ⇌ L-methionine zwitterion + a peptide  (intracellular)
   Genes: MetaCyc_GIWZ_296_MONOMER

58. MNXR57577_i, EC 4.1.99.17
   3 H(+) + 5'-deoxyadenosine + formate + L-methionine zwitterion + 4-amino-2-methyl-5-phosphonatomethylpyrimidine(2-) + carbon monoxide ⇌ S-adenosyl-L-methionine + 5-amino-1-(5-phosphonato-D-ribosyl)imidazol-3-ium  (intracellular)

59. MNXR21572_i, EC 2.1.1.170
   N7-methylguanine527 in 16S rRNA + S-adenosyl-L-homocysteine ⇌ guanine527 in 16S rRNA + S-adenosyl-L-methionine  (intracellular)
   Genes: MetaCyc_GIWZ_382_MONOMER

60. MNXR24845_i, EC 2.1.1.33
   S-adenosyl-L-homocysteine + N7-methylguanine46 in tRNA ⇌ guanine46 in tRNA + S-adenosyl-L-methionine  (intracellular)
   Genes: MetaCyc_GIWZ_637_MONOMER

61. MNXR56999_i, EC 2.1.1.34
   H(+) + a 2'-O-methylguanosine18 in tRNA + S-adenosyl-L-homocysteine ⇌ S-adenosyl-L-methionine + a guanosine18 in tRNA  (intracellular)
   Genes: MetaCyc_GIWZ_482_MONOMER

62. MNXR64212_i, EC 2.1.1.35
   H(+) + S-adenosyl-L-homocysteine + a tRNA containing 5-methyluridine54 ⇌ S-adenosyl-L-methionine + a tRNA uridine54  (intracellular)
   Genes: MetaCyc_GIWZ_284_MONOMER

63. MNXR6043_i, EC 2.1.1.107
   S-adenosyl-L-homocysteine + precorrin-2(7-) ⇌ S-adenosyl-L-methionine + precorrin-1(8-)  (intracellular)
   Genes: MetaCyc_GIWZ_140_MONOMER

64. S-adenosyl-L-methionine:uroporphyrinogen-III C-methyltransferase (MNXR5475_i), EC 2.1.1.107
   H(+) + S-adenosyl-L-homocysteine + precorrin-1(8-) ⇌ S-adenosyl-L-methionine + uroporphyrinogen III(8-)  (intracellular)
   Genes: MetaCyc_GIWZ_140_MONOMER
   KEGG R07237

65. MNXR57578_i, EC 4.1.99.19
   2 H(+) + 2-iminoacetate + 5'-deoxyadenosine + L-methionine zwitterion + 4-methylphenol + an oxidized electron acceptor ⇌ S-adenosyl-L-methionine + AH2 + L-tyrosine zwitterion  (intracellular)

66. NADH:acceptor oxidoreductase (MNXR56309_i), EC 1.6.99.3, 1.6.99.5
   H(+) + NADH(2-) + an oxidized electron acceptor ⇌ AH2 + NAD(+)  (intracellular)
   Genes: MetaCyc_GIWZ_591_MONOMER
   KEGG R00281

67. MNXR62680_i, EC 1.3.99.-
   AH2 + (2E)-3-[(3aS,4S,5R,7aS)-5-hydroxy-7a-methyl-1-oxo-octahydro-1H-inden-4-yl]prop-2-enoyl-CoA ⇌ 5-hydroxy-3-[(3aS,4S,5R,7aS)-7a-methyl-1,5-dioxo-octahydro-1H-inden-4-yl]propanoyl-CoA + an oxidized electron acceptor  (intracellular)

68. MNXR22342_i, EC 1.1.1.145
   H(+) + NADPH + 3-[(3aS,4S,7aS)-7a-methyl-1,5-dioxo-octahydro-1H-inden-4-yl]propanoyl-CoA ⇌ 5-hydroxy-3-[(3aS,4S,5R,7aS)-7a-methyl-1,5-dioxo-octahydro-1H-inden-4-yl]propanoyl-CoA + NADP(+)  (intracellular)

69. MNXR59012_i, EC 1.3.1.88
   H(+) + uracil17 in tRNA + NADPH ⇌ 5,6-dihydrouracil17 in tRNA + NADP(+)  (intracellular)
   Genes: MetaCyc_GIWZ_452_MONOMER

70. MNXR57514_i, EC 1.3.1.88
   H(+) + uracil16 in tRNA + NADPH ⇌ 5,6-dihydrouracil16 in tRNA + NADP(+)  (intracellular)
   Genes: MetaCyc_GIWZ_452_MONOMER

71. RXN-14014
   (4S)-4-hydroxy-2,3,4,5-tetrahydro-(2S)-dipicolinate + NADPH + H(+) ⇌ (S)-2,3,4,5-tetrahydrodipicolinate(2-) + NADP(+) + H2O  (intracellular)
   Genes: MetaCyc_GIWZ_52_MONOMER

72. MNXR62989_i, EC 1.1.1.100
   H(+) + NADPH + 3-oxo-docosapentaenoyl-CoA ⇌ NADP(+) + 3-hydroxy-docosapentaenoyl-CoA  (intracellular)
   Genes: MetaCyc_GIWZ_149_MONOMER or MetaCyc_GIWZ_1276_MONOMER

73. MNXR5632_i, EC 1.1.1.-, 1.1.1.42
   H(+) + oxalatosuccinate(3-) + NADPH ⇌ D-threo-isocitrate(3-) + NADP(+)  (intracellular)

74. MNXR444_i, EC 4.2.1.3
   H2O + cis-aconitate(3-) ⇌ D-threo-isocitrate(3-)  (intracellular)

75. MNXR3069_i, EC 1.1.1.42
   D-threo-isocitrate(3-) + NADP(+) ⇌ CO(2) + 2-oxoglutarate + NADPH  (intracellular)

76. MNXR63219_i
   H(+) + a 2(R)-hydroperoxy fatty acid ⇌ CO(2) + H2O + fatty aldehyde  (intracellular)

77. MNXR22886_i, EC 4.1.1.72
   H(+) + 3-methyl-2-oxobutanoate ⇌ CO(2) + isobutyraldehyde  (intracellular)

78. MNXR22890_i, EC 1.1.1.1
   H(+) + NADH(2-) + isobutyraldehyde ⇌ isobutanol + NAD(+)  (intracellular)
   Genes: MetaCyc_GIWZ_217_MONOMER or MetaCyc_GIWZ_1298_MONOMER

79. MNXR22345_i, EC 1.1.1.35
   H(+) + NADH(2-) + 3-[(3aS,4S,5R,7aS)-5-hydroxy-7a-methyl-1-oxo-octahydro-1H-inden-4-yl]-3-oxopropanoyl-CoA ⇌ NAD(+) + 3-[(3aS,4S,5R,7aS)-5-hydroxy-7a-methyl-1-oxo-octahydro-1H-inden-4-yl]-3-hydroxypropanoyl-CoA  (intracellular)

80. MNXR22344_i, EC 4.2.1.-
   H2O + (2E)-3-[(3aS,4S,5R,7aS)-5-hydroxy-7a-methyl-1-oxo-octahydro-1H-inden-4-yl]prop-2-enoyl-CoA ⇌ 3-[(3aS,4S,5R,7aS)-5-hydroxy-7a-methyl-1-oxo-octahydro-1H-inden-4-yl]-3-hydroxypropanoyl-CoA  (intracellular)

81. RXN-13872
   NAD(+) ⇌ cyclic ADP-ribose: C15H20N5O13P2 + nicotinamide  (intracellular)

82. RXN-13873
   cyclic ADP-ribose: C15H20N5O13P2 + H2O ⇌ ADP-D-ribose + H(+)  (intracellular)

83. MNXR22908_i, EC 1.1.1.1
   H(+) + NADH(2-) + 2-methylbutanal ⇌ 2-methylbutan-1-ol + NAD(+)  (intracellular)
   Genes: MetaCyc_GIWZ_217_MONOMER or MetaCyc_GIWZ_1298_MONOMER

84. MNXR21032_i, EC 1.1.1.1
   H(+) + NADH(2-) + (5-hydroxyindol-3-yl)acetaldehyde ⇌ NAD(+) + 5-hydroxytryptophol  (intracellular)
   Genes: MetaCyc_GIWZ_217_MONOMER or MetaCyc_GIWZ_1298_MONOMER

85. MNXR26379_i, EC 1.17.1.4
   2 H(+) + NADH(2-) + urate ⇌ 9H-xanthine + H2O + NAD(+)  (intracellular)

86. MNXR22689_i, EC 1.1.1.1
   H(+) + NADH(2-) + 3-indoleglycolaldehyde ⇌ NAD(+) + indole-3-glycol  (intracellular)
   Genes: MetaCyc_GIWZ_217_MONOMER or MetaCyc_GIWZ_1298_MONOMER

87. 3-Methylbutanol:NAD(P) oxidoreductase (MNXR16261_i), EC 1.1.1.1, 1.1.1.265
   H(+) + NADH(2-) + 3-methylbutanal ⇌ isoamylol + NAD(+)  (intracellular)
   Genes: MetaCyc_GIWZ_217_MONOMER or MetaCyc_GIWZ_1298_MONOMER
   KEGG R05685

88. RXN66-478
   phytol + NAD(+) ⇌ phytenal: C20H38O + NADH(2-) + H(+)  (intracellular)

89. MNXR22349_i
   NADH(2-) + H2O ⇌ (6R)-6beta-hydroxy-1,4,5,6-tetrahydronicotinamide adenine dinucleotide  (intracellular)

90. MNXR22348_i
   NADH(2-) + H2O ⇌ (6S)-6beta-hydroxy-1,4,5,6-tetrahydronicotinamide adenine dinucleotide  (intracellular)

91. acetyl-CoA:acetoin O-acetyltransferase (MNXR9077_i), EC 2.3.1.190
   H(+) + NADH(2-) + acetyl-CoA(4-) + acetaldehyde ⇌ CoA + acetoin + NAD(+)  (intracellular)
   KEGG R09524

92. Secondary_alcohol:NAD+ oxidoreductase (MNXR8926_i), EC 1.1.1.1, 1.1.1.-
   H(+) + NADH(2-) + ketone ⇌ a secondary alcohol + NAD(+)  (intracellular)
   Genes: MetaCyc_GIWZ_217_MONOMER or MetaCyc_GIWZ_1298_MONOMER
   KEGG R00624

93. MNXR22914_i, EC 1.1.1.1
   H(+) + NADH(2-) + 3-methylthiopropanal ⇌ 3-methylthiopropanol + NAD(+)  (intracellular)
   Genes: MetaCyc_GIWZ_217_MONOMER or MetaCyc_GIWZ_1298_MONOMER

94. MNXR21100_i, EC 1.1.1.1
   H(+) + NADH(2-) + 3-methoxy-4-hydroxyphenylglycolaldehyde ⇌ 3-methoxy-4-hydroxyphenylglycol + NAD(+)  (intracellular)
   Genes: MetaCyc_GIWZ_217_MONOMER or MetaCyc_GIWZ_1298_MONOMER

95. MNXR62675_i, EC 1.2.1.-
   H(+) + NADH(2-) + propanoyl-CoA ⇌ CoA + NAD(+) + propanal  (intracellular)
   Genes: MetaCyc_GIWZ_217_MONOMER

96. MNXR24110_i, EC 1.8.1.4
   H(+) + NADH(2-) + a [pyruvate dehydrogenase E2 protein] N6-lipoyl-L-lysine ⇌ a [pyruvate dehydrogenase E2 protein] N6-dihydrolipoyl-L-lysine + NAD(+)  (intracellular)

97. MNXR24111_i, EC 2.3.1.12
   CoA + a [pyruvate dehydrogenase E2 protein] N6-S-acetyldihydrolipoyl-L-lysine ⇌ a [pyruvate dehydrogenase E2 protein] N6-dihydrolipoyl-L-lysine + acetyl-CoA(4-)  (intracellular)

98. Acetyl-CoA:carbon-dioxide ligase (ADP-forming) (MNXR48676_i), EC 6.4.1.2
   acetyl-CoA(4-) + Carboxybiotin-carboxyl-carrier protein ⇌ malonyl-CoA(5-) + Holo-[carboxylase]  (intracellular)
   Genes: LSA_11910 or LSA_11920 or LSA_11930 or LSA_11950
   KEGG R04386

99. biotin-carboxyl-carrier-protein:carbon-dioxide ligase (ADP-forming) (MNXR48675_i), EC 6.3.4.14
   ATP + bicarbonate + Holo-[carboxylase] ⇌ Carboxybiotin-carboxyl-carrier protein + ADP + phosphate  (intracellular)
   Genes: LSA_11930 or LSA_11910 or LSA_11920 or LSA_11950
   KEGG R04385

100. acetyl-CoA:phosphinothricin N-acetyltransferase (MNXR8812_i), EC 2.3.1.183
   H(+) + CoA + N-acetylphosphinatothricinate(2-) ⇌ acetyl-CoA(4-) + phosphinothricin(1-)  (intracellular)
   Genes: MetaCyc_GIWZ_295_MONOMER
   KEGG R08938

101. MNXR22346_i, EC 3.1.2.-
   H2O + 3-[(3aS,4S,5R,7aS)-5-hydroxy-7a-methyl-1-oxo-octahydro-1H-inden-4-yl]-3-oxopropanoyl-CoA ⇌ H(+) + 3-[(3aS,4S,5R,7aS)-5-hydroxy-7a-methyl-1-oxo-octahydro-1H-indene-4-carboxylate + acetyl-CoA(4-)  (intracellular)

102. MNXR61995_i, EC 2.3.1.16
   CoA + 3-oxo-fatty acyl-CoA(4-) ⇌ acetyl-CoA(4-) + a 2,3,4-saturated fatty acyl CoA  (intracellular)
   Genes: MetaCyc_GIWZ_125_MONOMER

103. MNXR63113_i, EC 2.3.1.16
   CoA + 3-oxodecanoyl-CoA ⇌ acetyl-CoA(4-) + octanoyl-CoA(4-)  (intracellular)

104. MNXR21332_i, EC 2.3.1.16
   CoA + 4-hydroxybenzoyl-acetyl-CoA ⇌ acetyl-CoA(4-) + 4-hydroxybenzoyl-CoA(4-)  (intracellular)
   Genes: MetaCyc_GIWZ_125_MONOMER

105. MNXR62627_i, EC 2.3.1.16
   CoA + 3-oxohexanoyl-CoA ⇌ acetyl-CoA(4-) + butanoyl-CoA  (intracellular)

106. MNXR22325_i, EC 2.3.1.16
   CoA + 3,22-dioxochol-4-en-24-oyl-CoA ⇌ acetyl-CoA(4-) + 3-oxo-23,24-bisnorchol-4-en-22-oyl-CoA  (intracellular)
   Genes: MetaCyc_GIWZ_125_MONOMER

107. MNXR61984_i, EC 2.3.3.10
   H2O + acetyl-CoA(4-) + acetoacetyl-CoA ⇌ H(+) + CoA + (3S)-3-hydroxy-3-methylglutaryl-CoA(5-)  (intracellular)
   Genes: MetaCyc_GIWZ_889_MONOMER

108. MNXR61851_i, EC 2.3.1.9
   CoA + acetoacetyl-CoA ⇌ 2 acetyl-CoA(4-)  (intracellular)
   Genes: MetaCyc_GIWZ_125_MONOMER

109. MNXR61852_i, EC 6.4.1.2
   H(+) + ADP + phosphate + malonyl-CoA ⇌ acetyl-CoA(4-) + ATP + bicarbonate  (intracellular)
   Genes: MetaCyc_GIWZ_1270_MONOMER or MetaCyc_GIWZ_1271_MONOMER

110. MNXR6776_i, EC 4.1.1.31
   oxaloacetate + phosphate ⇌ bicarbonate + phosphoenolpyruvate  (intracellular)

111. R07641 (MNXR1067_i), EC 6.3.4.16, 6.3.5.5
   2 H(+) + carbamoyl phosphate(2-) + 2 ADP + phosphate ⇌ NH4(+) + 2 ATP + bicarbonate  (intracellular)
   Genes: MetaCyc_GIWZ_755_MONOMER
   KEGG R07641

112. MNXR20175_i, EC 6.3.4.14
   H(+) + a carboxylated-biotinylated [BCCP dimer] + ADP + phosphate ⇌ ATP + bicarbonate + a biotinylated [BCCP dimer]  (intracellular)
   Genes: MetaCyc_GIWZ_1272_MONOMER

113. MNXR22800_i
   2 a biotinylated [BCCP monomer] ⇌ a biotinylated [BCCP dimer]  (intracellular)

114. MNXR63875_i, EC 6.4.1.2
   a biotinylated [BCCP dimer] + malonyl-CoA ⇌ a carboxylated-biotinylated [BCCP dimer] + acetyl-CoA(4-)  (intracellular)
   Genes: MetaCyc_GIWZ_1270_MONOMER or MetaCyc_GIWZ_1271_MONOMER

115. MNXR37180_i, EC 2.3.1.79
   CoA + 1-O-acetylmaltose ⇌ acetyl-CoA(4-) + beta-maltose  (intracellular)
   Genes: MetaCyc_GIWZ_1258_MONOMER

116. MNXR39720_i, EC 3.2.1.20
   H2O + alpha-maltotriose ⇌ beta-maltose + alpha-D-glucose  (intracellular)

117. MNXR39730_i, EC 2.4.1.25
   beta-D-glucose + alpha-maltotetraose ⇌ alpha-maltotriose + beta-maltose  (intracellular)

118. MNXR39737_i, EC 2.4.1.1
   alpha-maltotriose + alpha-D-glucose 1-phosphate(2-) ⇌ alpha-maltotetraose + phosphate  (intracellular)
   Genes: MetaCyc_GIWZ_541_MONOMER

119. MNXR37145_i, EC 2.4.1.1
   alpha-maltotetraose + alpha-D-glucose 1-phosphate(2-) ⇌ glycogen + phosphate  (intracellular)
   Genes: MetaCyc_GIWZ_541_MONOMER

120. MNXR61973_i, EC 2.4.1.1
   limit dextrin + alpha-D-glucose 1-phosphate(2-) ⇌ glycogen + phosphate  (intracellular)
   Genes: MetaCyc_GIWZ_541_MONOMER

121. MNXR63884_i, EC 3.2.1.33
   H2O + limit dextrin ⇌ alpha-maltotetraose + a debranched limit dextrin  (intracellular)

122. MNXR37839_i, EC 2.4.1.1
   alpha-D-glucose 1-phosphate(2-) ⇌ a debranched limit dextrin + phosphate  (intracellular)
   Genes: MetaCyc_GIWZ_541_MONOMER

123. MNXR19762_i, EC 3.2.1.33
   beta-D-glucose + a debranched limit dextrin ⇌ a limit dextrin with short branches + H2O  (intracellular)

124. MNXR63669_i, EC 2.4.1.25
   limit dextrin ⇌ a limit dextrin with short branches  (intracellular)

125. MNXR36795_i, EC 2.4.1.230
   phosphate + α-kojibiose ⇌ beta-D-glucose 1-phosphate(2-) + alpha-D-glucose  (intracellular)
   Genes: MetaCyc_GIWZ_159_MONOMER

126. MNXR37313_i
   beta-D-glucose 1-phosphate(2-) ⇌ alpha-D-glucose 1-phosphate(2-)  (intracellular)

127. 1,4-alpha-D-Glucan:orthophosphate alpha-D-glucosyltransferase (MNXR59286_i), EC 2.4.1.1
   linear maltodextrin + phosphate ⇌ linear maltodextrin + alpha-D-glucose 1-phosphate(2-)  (intracellular)
   Genes: MetaCyc_GIWZ_541_MONOMER
   KEGG R01821, R06050

128. MNXR37629_i, EC 2.4.1.1
   a long-linear glucan + phosphate ⇌ a long-linear glucan + alpha-D-glucose 1-phosphate(2-)  (intracellular)
   Genes: MetaCyc_GIWZ_541_MONOMER

129. D-Glucose-1-phosphate phosphohydrolase (MNXR33042_i), EC 3.1.3.10
   H2O + alpha-D-glucose 1-phosphate(2-) ⇌ D-glucopyranose + phosphate  (intracellular)
   Genes: MetaCyc_GIWZ_425_MONOMER
   KEGG R00304

130. MNXR63885_i, EC 2.4.1.1
   phosphate + alpha-D-glucose ⇌ alpha-D-glucose 1-phosphate(2-) + alpha-D-glucose  (intracellular)
   Genes: MetaCyc_GIWZ_541_MONOMER

131. MNXR37560_i, EC 2.4.1.1
   a linear malto-oligosaccharide + phosphate ⇌ a linear malto-oligosaccharide + alpha-D-glucose 1-phosphate(2-)  (intracellular)
   Genes: MetaCyc_GIWZ_541_MONOMER